Penicillin and cephalosporin biosynthesis in Ramlibacter tataouinensis (strain ATCC BAA-407 / DSM 14655 / LMG 21543 / TTB310)
Subsystem of Path2Models BMID000000141592, a genome-scale metabolic model of Ramlibacter tataouinensis (strain ATCC BAA-407 / DSM 14655 / LMG 21543 / TTB310). It holds 1 reaction and 3 genes.
The model assigns no subsystems; reactions are grouped by the KEGG pathway of their KEGG reaction, so a group may be only a fragment of its pathway. Arrows are two-way because the pipeline did not curate directions.

reaction | equation | compartment | EC | gene rule | PMID
MNXR60099_i: Penicillin hydrolase | H2O + penicillin <=> penicilloic acid | intracellular | 3.5.2.6 | Rta_21760 or Rta_21770 or Rta_27390 | -

Genes: Rta_21760, Rta_21770, Rta_27390